Arthrobacter_CORRECTED (javiersolerasanchez/TFG_MicrobialCommunity): Folate biosynthesis
Organism: an organism or community that the file does not name
16 reactions and 6 genes.
The model file names no subsystems; reactions are grouped by the subsystem or pathway that their identifiers have in BiGG, VMH, KEGG or MetaCyc, so a group may be only a fragment of its pathway.

1. GTP 7,8-8,9-dihydrolase (rxn00302_c0), EC 3.5.4.16
   H2O + GTP ⇌ Formamidopyrimidine nucleoside triphosphate  (cytosol_0)
   Genes: kb|g.684.peg.790

2. Formamidopyrimidine nucleoside triphosphate 7,8-8,9-dihydrolase (rxn03419_c0), EC 3.5.4.16
   H2O + Formamidopyrimidine nucleoside triphosphate ⇌ Formate + H+ + 2,5-Diaminopyrimidine nucleoside triphosphate  (cytosol_0)
   Genes: kb|g.684.peg.790

3. GTP 7,8-8,9-dihydrolase (rxn03421_c0), EC 3.5.4.16
   2,5-Diaminopyrimidine nucleoside triphosphate ⇌ 2,5-Diamino-6-(5'-triphosphoryl-3',4'-trihydroxy-2'-oxopentyl)- amino-4-oxopyrimidine  (cytosol_0)
   Genes: kb|g.684.peg.790

4. 2-Amino-4-hydroxy-6-(erythro-1,2,3-trihydroxypropyl) (rxn03174_c0), EC 3.5.4.16
   2,5-Diamino-6-(5'-triphosphoryl-3',4'-trihydroxy-2'-oxopentyl)- amino-4-oxopyrimidine ⇌ H2O + 7,8-Dihydroneopterin 3'-triphosphate  (cytosol_0)
   Genes: kb|g.684.peg.790

5. Reaction Added from: gene association: original name:Dihydroneopterin triphosphate pyrophosphatase added from:Arthrobacter_aurescens_TC1_SEED_model (rxn03173), EC 3.6.1.-, 3.6.1.67
   H2O [cytosol_0] + 7,8-Dihydroneopterin 3'-triphosphate [cytosol_0] → PPi [cytosol_0] + Dihydroneopterin phosphate [cytosol]

6. Reaction Added from: gene association: original name:2-Amino-4-hydroxy-6-(erythro-1,2,3-trihydroxypropyl) added from:Arthrobacter_aurescens_TC1_SEED_model (rxn03167), EC 3.1.3.1
   3 H2O + 7,8-Dihydroneopterin 3'-triphosphate ⇌ 3 Phosphate + 3 H+ + Dihydroneopterin  (cytosol_0)

7. 2-Amino-4-hydroxy-6-(D-erythro-1,2,3-trihydroxypropyl)-7,8- (rxn02504_c0), EC 4.1.2.25
   Dihydroneopterin ⇌ Glycolaldehyde + 6-hydroxymethyl dihydropterin  (cytosol_0)
   Genes: kb|g.684.peg.288

8. 2-Amino-4-hydroxy-6-hydroxymethyl-7,8-dihydropteridine:4- (rxn02200_c0), EC 2.5.1.15
   ABEE + 6-hydroxymethyl dihydropterin ⇌ H2O + Dihydropteroate  (cytosol_0)
   Genes: kb|g.684.peg.99

9. 2-Amino-4-hydroxy-6-hydroxymethyl-7,8-dihydropteridine- (rxn02201_c0), EC 2.5.1.15
   ABEE + 2-Amino-4-hydroxy-6-hydroxymethyl-7-8-dihydropteridinediphosphate ⇌ PPi + Dihydropteroate  (cytosol_0)
   Genes: kb|g.684.peg.99

10. 7,8-dihydropteroate:L-glutamate ligase (ADP-forming) (rxn01603_c0), EC 6.3.2.12, 6.3.2.17
   ATP + L-Glutamate + Dihydropteroate ⇌ ADP + Phosphate + H+ + Dihydrofolate  (cytosol_0)
   Genes: kb|g.684.peg.1227 and kb|g.684.peg.1227

11. Reaction Added from: gene association: original name:ATP:2-amino-4-hydroxy-6-hydroxymethyl-7,8-dihydropteridine added from:Arthrobacter_aurescens_TC1_SEED_model (rxn02503), EC 2.7.6.3
   ATP + 6-hydroxymethyl dihydropterin ⇌ AMP + 2-Amino-4-hydroxy-6-hydroxymethyl-7-8-dihydropteridinediphosphate  (cytosol_0)

12. Reaction Added from: gene association: original name:Dihydroneopterin monophosphate dephosphorylase added from:Arthrobacter_aurescens_TC1_SEED_model (rxn03168), EC 3.6.1.-
   Phosphate [cytosol_0] + H+ [cytosol_0] + Dihydroneopterin [cytosol_0] → H2O [cytosol_0] + Dihydroneopterin phosphate [cytosol]

13. Reaction Added from: gene association: original name:2-Amino-4-hydroxy-6-(erythro-1,2,3-trihydroxypropyl) added from:Arthrobacter_aurescens_TC1_SEED_model (rxn02986), EC 4.2.3.12
   7,8-Dihydroneopterin 3'-triphosphate [cytosol_0] ⇌ H+ [cytosol_0] + Triphosphate [cytosol_0] + 6-Pyruvoyltetrahydropterin [cytosol]

14. chorismate:L-glutamine aminotransferase (rxn01257_c0), EC 2.6.1.85
   L-Glutamine + Chorismate → L-Glutamate + ADC  (cytosol_0)
   Genes: kb|g.684.peg.3878

15. Tetrahydrofolate:L-glutamate gamma-ligase (ADP-forming) (rxn00689_c0), EC 6.3.2.17
   ATP + L-Glutamate + Tetrahydrofolate ⇌ ADP + Phosphate + H+ + THF-L-glutamate  (cytosol_0)
   Genes: kb|g.684.peg.1227 and kb|g.684.peg.1227

16. 4-amino-4-deoxychorismate pyruvate-lyase (rxn03841_c0), EC 4.1.3.38
   ADC → Pyruvate + H+ + ABEE  (cytosol_0)
   Genes: kb|g.684.peg.3365